Methionine Metabolism in an organism or community that the file does not name
Subsystem of L_salivarius (behzadk/ParaGEM), a genome-scale metabolic model of an organism or community that the file does not name. It holds 21 reactions and 11 genes.
The model file names no subsystems; reactions are grouped by the subsystem or pathway that their identifiers have in BiGG, VMH, KEGG or MetaCyc, so a group may be only a fragment of its pathway.

1. Homoserine O trans acetylase (HSERTA), EC 2.3.1.31
   Acetyl-CoA + L-Homoserine <=> CoA + O Acetyl L homoserine  (cytosol)
   Genes: KRM69403_1 or KRM69404_1

2. O acetylhomoserine  thiol  lyase (AHSERL2), EC 2.5.1.49
   Hydrogen sulfide + O Acetyl L homoserine => Acetate + H+ + L-Homocysteine  (cytosol)
   Genes: KRM69403_1 or KRM69798_1

3. Homocysteine S-methyltransferase (HCYSMT), EC 2.1.1.10
   S-Adenosyl-L-methionine + L-Homocysteine => S-Adenosyl-L-homocysteine + H+ + L-Methionine  (cytosol)
   Genes: KRM69369_1

4. S-adenosylhomocysteine nucleosidase (AHCYSNS), EC 3.2.2.9
   S-Adenosyl-L-homocysteine + H2O => Adenine + S-Ribosyl-L-homocysteine  (cytosol)
   Genes: KRM70840_1

5. S-ribosylhomocysteine cleavage enzyme (RHCCE), EC 4.4.1.21
   S-Ribosyl-L-homocysteine => 4,5-dihydroxy-2,3-pentanedione + L-Homocysteine  (cytosol)
   Genes: KRM70679_1

6. 4,5-dihydroxy-2,3-pentanedione cyclization (spontaneous) (DHPTDCs2)
   4,5-dihydroxy-2,3-pentanedione => (2R,4S)-2-methyl-2,4-dihydroxydihydrofuran-3-one  (cytosol)
   Genes: none (spontaneous)

7. (2R,4S)-2-methyl-2,3,3,4-tetrahydroxytetrahydrofuran synthesis (spontaneous) (MTHTHFSs)
   H2O + (2R,4S)-2-methyl-2,4-dihydroxydihydrofuran-3-one => (2R,4S)-2-methyl-2,3,3,4-tetrahydroxytetrahydrofuran  (cytosol)
   Genes: none (spontaneous)

8. Homocysteine Methyltransferase (HCYSMT2), EC 2.1.1.10
   L-Homocysteine + S-Methyl-L-methionine => H+ + 2 L-Methionine  (cytosol)
   Genes: KRM69369_1

9. Methionine adenosyltransferase (METAT), EC 2.5.1.6
   ATP + H2O + L-Methionine => S-Adenosyl-L-methionine + Phosphate + Diphosphate  (cytosol)
   Genes: KRM70324_1

10. Methionine oxidation (spontaneous) (METOX1s)
   Hydrogen peroxide + L-Methionine => H2O + L-Methionine Sulfoxide  (cytosol)
   Genes: none (spontaneous)

11. L-methionine-S-oxide reductase (METSOXR1), EC 1.8.4.14
   L-Methionine Sulfoxide + Reduced thioredoxin => H2O + L-Methionine + Oxidized thioredoxin  (cytosol)
   Genes: KRM69800_1

12. Methionine oxidation 2 (spontaneous) (METOX2s)
   Hydrogen peroxide + L-Methionine => H2O + L-methionine-R-sulfoxide  (cytosol)
   Genes: none (spontaneous)

13. L-methionine-R-sulfoxide reductase (METSOXR2), EC 1.8.4.14
   L-methionine-R-sulfoxide + Reduced thioredoxin => H2O + L-Methionine + Oxidized thioredoxin  (cytosol)
   Genes: KRM69800_1

14. Methionine synthase (METS), EC 2.1.1.13
   5-Methyltetrahydrofolate + L-Homocysteine => H+ + L-Methionine + 5,6,7,8-Tetrahydrofolate  (cytosol)
   Genes: KRM69405_1

15. Metb1 (METB1), EC 2.5.1.48
   L-Cysteine + O Acetyl L homoserine => Acetate + L-Cystathionine + H+  (cytosol)
   Genes: KRM69798_1

16. Cystathionine g lyase (CYSTGL), EC 4.4.1.1
   L-Cystathionine + H2O => 2-Oxobutanoate + L-Cysteine + Ammonium  (cytosol)
   Genes: KRM69798_1

17. O-succinylhomoserine lyase (L-cysteine) (SHSL1), EC 2.5.1.48
   L-Cysteine + O-Succinyl-L-homoserine => L-Cystathionine + H+ + Succinate  (cytosol)
   Genes: KRM69798_1

18. Cystathionine b-lyase (CYSTL), EC 4.4.1.8
   L-Cystathionine + H2O => L-Homocysteine + Ammonium + Pyruvate  (cytosol)
   Genes: KRM68491_1 or KRM69522_1

19. Homoserine O-succinyltransferase (HSST), EC 2.3.1.46
   L-Homoserine + Succinyl-CoA => CoA + O-Succinyl-L-homoserine  (cytosol)
   Genes: KRM69404_1

20. O-succinylhomoserine lyase (H2S) (SHSL2r), EC 2.5.1.48
   Hydrogen sulfide + O-Succinyl-L-homoserine => H+ + L-Homocysteine + Succinate  (cytosol)
   Genes: KRM69403_1 or KRM69798_1

21. O succinylhomoserine lyase  elimination   reversible (SHSL4r), EC 4.2.99.9
   H2O + O-Succinyl-L-homoserine => 2-Oxobutanoate + H+ + Ammonium + Succinate  (cytosol)
   Genes: KRM69798_1